Path2Models BMID000000141567: Lipopolysaccharide biosynthesis
Organism: Burkholderia xenovorans (strain LB400)
19 reactions and 31 genes.
The model assigns no subsystems; reactions are grouped by the KEGG pathway of their KEGG reaction, so a group may be only a fragment of its pathway. Arrows are two-way because the pipeline did not curate directions.

1. D-glycero-beta-D-manno-heptose-7-phosphate aldose-ketose-isomerase (MNXR4759_i), EC 5.3.1.28
   sedoheptulose 7-phosphate(2-) <=> D-glycero-beta-D-manno-heptose 7-phosphate  (intracellular)
   Genes: Bxe_A4312
   KEGG R05645

2. ATP:D-glycero-beta-D-manno-heptose 7-phosphate 1-phosphotransferase (MNXR2785_i), EC 2.7.1.167
   H(+) + D-glycero-beta-D-manno-heptose 1,7-bisphosphate + ADP <=> D-glycero-beta-D-manno-heptose 7-phosphate + ATP  (intracellular)
   Genes: Bxe_A3714
   KEGG R05646

3. D-glycero-beta-D-manno-heptose 1,7-bisphosphate 7-phosphohydrolase (MNXR2786_i), EC 3.1.3.82
   D-glycero-beta-D-manno-heptose 1,7-bisphosphate + H2O <=> D-glycero-beta-D-manno-heptose 1-phosphate + phosphate  (intracellular)
   Genes: Bxe_A4014 or MetaCyc_GJII_454_MONOMER
   KEGG R05647

4. ATP:D-glycero-beta-D-manno-heptose 1-phosphate adenylyltransferase (MNXR55602_i), EC 2.7.7.70
   H(+) + D-glycero-beta-D-manno-heptose 1-phosphate + ATP <=> diphosphate(3-) + ADP-D-glycero-D-manno-heptose(2-)  (intracellular)
   Genes: Bxe_A3714 or MetaCyc_GJII_3558_MONOMER
   KEGG R05644

5. ADP-D-glycero-D-manno-heptose 6-epimerase (MNXR55011_i), EC 5.1.3.20
   ADP-D-glycero-D-manno-heptose(2-) <=> ADP-L-glycero-beta-D-manno-heptose  (intracellular)
   Genes: Bxe_A0988 or MetaCyc_GJII_3557_MONOMER
   KEGG R05176

6. CTP:3-deoxy-D-manno-octulosonate cytidylyltransferase (MNXR3174_i), EC 2.7.7.38
   H(+) + diphosphate(3-) + CMP-3-deoxy-D-manno-octulosonate <=> CTP(3-) + 3-deoxy-D-manno-octulosonate  (intracellular)
   Genes: Bxe_A0764 or MetaCyc_GJII_3785_MONOMER
   KEGG R03351

7. 3-Deoxy-D-manno-octulosonate-8-phosphate 8-phosphohydrolase (MNXR3175_i), EC 3.1.3.45
   phosphate + 3-deoxy-D-manno-octulosonate <=> 8-phosphonato-3-deoxy-D-manno-oct-2-ulosonate(3-) + H2O  (intracellular)
   Genes: Bxe_A4118 or MetaCyc_GJII_350_MONOMER
   KEGG R03350

8. phosphoenolpyruvate:D-arabinose-5-phosphate C-(1-carboxyvinyl)transferase (phosphate-hydrolysing, 2-carboxy-2-oxoethyl-forming) (MNXR3176_i), EC 2.5.1.55, 4.1.2.16
   D-arabinose 5-phosphate + H2O + phosphoenolpyruvate <=> 8-phosphonato-3-deoxy-D-manno-oct-2-ulosonate(3-) + phosphate  (intracellular)
   Genes: Bxe_A1572 or MetaCyc_GJII_2961_MONOMER
   KEGG R03254

9. R05146 (MNXR37169_i), EC 2.3.1.-
   (KDO)2-(lauroyl)-lipid IVA + holo-[acyl-carrier protein] <=> a dodecanoyl-[acp] + (KDO)2-lipid IVA  (intracellular)
   Genes: Bxe_A1962 or Bxe_A4372 or Bxe_B1103 or MetaCyc_GJII_6548_MONOMER or MetaCyc_GJII_93_MONOMER or MetaCyc_GJII_2569_MONOMER
   KEGG R05146

10. CMP-3-deoxy-D-manno-oct-2-ulosonate:(KDO)-lipid IVA 3-deoxy-D-manno-oct-2-ulosonate transferase (MNXR3620_i), EC 2.4.99.13
   H(+) + CMP + (KDO)2-lipid IVA <=> (KDO)-lipid IVA + CMP-3-deoxy-D-manno-octulosonate  (intracellular)
   Genes: Bxe_A3698 or MetaCyc_GJII_772_MONOMER
   KEGG R05074, R06285

11. CMP-3-deoxy-D-manno-oct-2-ulosonate:lipid IVA 3-deoxy-D-manno-oct-2-ulosonate transferase (MNXR3619_i), EC 2.4.99.12
   H(+) + (KDO)-lipid IVA + CMP <=> lipid IVA(4-) + CMP-3-deoxy-D-manno-octulosonate  (intracellular)
   Genes: Bxe_A3698 or MetaCyc_GJII_772_MONOMER
   KEGG R04658

12. ATP:2,3,2',3'-tetrakis(3-hydroxytetradecanoyl)-D-glucosaminyl-beta-D-1,6-glucosaminyl-alpha-phosphate 4-O'-phosphotransferase (MNXR5010_i), EC 2.7.1.130
   H(+) + lipid IVA(4-) + ADP <=> lipid A disaccharide + ATP  (intracellular)
   Genes: Bxe_A0766 or MetaCyc_GJII_3783_MONOMER
   KEGG R04657

13. UDP-2,3-bis(3-hydroxytetradecanoyl)glucosamine:2,3-bis-(3-hydroxytetradecanoyl)-alpha-D-glucosaminyl-1-phosphate 2,3-bis(3-hydroxytetradecanoyl)-glucosaminyltransferase (MNXR55674_i), EC 2.4.1.182
   H(+) + lipid A disaccharide + UDP <=> UDP-2,3-bis(3-hydroxytetradecanoyl)-D-glucosamine(2-) + lipid X(2-)  (intracellular)
   Genes: Bxe_A1695 or MetaCyc_GJII_2832_MONOMER or MetaCyc_GJII_3783_MONOMER
   KEGG R04606

14. UDP-2,3-bis[(3R)-3-hydroxymyristoyl]-alpha-D-glucosamine 2,3-bis[(3R)-3-hydroxymyristoyl]-beta-D-glucosaminyl 1-phosphate phosphohydrolase (MNXR5314_i), EC 3.6.1.54
   2 H(+) + lipid X(2-) + UMP(2-) <=> UDP-2,3-bis(3-hydroxytetradecanoyl)-D-glucosamine(2-) + H2O  (intracellular)
   Genes: Bxe_A1622 or MetaCyc_GJII_2911_MONOMER
   KEGG R04549

15. (3R)-3-hydroxymyristoyl-[acyl-carrier protein]:UDP-3-O-[(3R)-3-hydroxymyristoyl]-alpha-D-glucosamine N-acetyltransferase (MNXR36061_i), EC 2.3.1.191
   UDP-2,3-bis(3-hydroxytetradecanoyl)-D-glucosamine(2-) + holo-[acyl-carrier protein] <=> (3R)-3-Hydroxytetradecanoyl-[acyl-carrier protein] + UDP-3-O-[(3R)-3-hydroxytetradecanoyl]-D-glucosamine(1-)  (intracellular)
   Genes: Bxe_A1692
   KEGG R04550

16. (R)-3-Hydroxytetradecanoly-[acyl-carrier-protein]:UDP-N-acetyl-glucosamine 3-O-(3-hydroxytetradecanoyl)transferase (MNXR36064_i), EC 2.3.1.129
   UDP-3-O-[(3R)-3-hydroxytetradecanoyl]-N-acetyl-alpha-D-glucosamine + holo-[acyl-carrier protein] <=> (3R)-3-Hydroxytetradecanoyl-[acyl-carrier protein] + UDP-N-acetyl-alpha-D-glucosamine(2-)  (intracellular)
   Genes: Bxe_A1694
   KEGG R04567

17. UDP-3-O-[(3R)-3-hydroxymyristoyl]-N-acetylglucosamine amidohydrolase (MNXR56025_i), EC 3.5.1.108
   H2O + UDP-3-O-[(3R)-3-hydroxytetradecanoyl]-N-acetyl-alpha-D-glucosamine <=> UDP-3-O-[(3R)-3-hydroxytetradecanoyl]-D-glucosamine(1-) + acetate  (intracellular)
   Genes: Bxe_A0493 or MetaCyc_GJII_4058_MONOMER
   KEGG R04587

18. D-glycero-alpha-D-manno-heptose 1,7-bisphosphate 7-phosphohydrolase (MNXR9056_i), EC 3.1.3.83
   H2O + D-glycero-alpha-D-manno-heptose 1,7-bisphosphate <=> D-glycero-alpha-D-manno-heptose 1-phosphate + phosphate  (intracellular)
   Genes: Bxe_A4014
   KEGG R09771

19. D-glycero-alpha-D-manno-heptose 7-phosphate aldose-ketose-isomerase (MNXR19003_i), EC 5.3.1.28
   sedoheptulose 7-phosphate(2-) <=> D-glycero-alpha-D-manno-heptose 7-phosphate  (intracellular)
   Genes: Bxe_A4312
   KEGG R09769

Genes: Bxe_A0764, MetaCyc_GJII_3785_MONOMER, Bxe_A4118, MetaCyc_GJII_350_MONOMER, Bxe_A0766, MetaCyc_GJII_3783_MONOMER, Bxe_A1695, MetaCyc_GJII_2832_MONOMER, Bxe_A4312, Bxe_A4014, MetaCyc_GJII_454_MONOMER, Bxe_A3714, MetaCyc_GJII_3558_MONOMER, Bxe_A1962, Bxe_A4372, Bxe_B1103, MetaCyc_GJII_6548_MONOMER, MetaCyc_GJII_93_MONOMER, MetaCyc_GJII_2569_MONOMER, Bxe_A3698, MetaCyc_GJII_772_MONOMER, Bxe_A0988, MetaCyc_GJII_3557_MONOMER, Bxe_A1622, MetaCyc_GJII_2911_MONOMER, Bxe_A1572, MetaCyc_GJII_2961_MONOMER, Bxe_A1692, Bxe_A0493, MetaCyc_GJII_4058_MONOMER, Bxe_A1694